Pantothenate and CoA biosynthesis in Gardnerella vaginalis
Subsystem of 2702.332 (emmamglass/Gardnerella_Pangenome), a genome-scale metabolic model of Gardnerella vaginalis. It holds 8 reactions and 6 genes.
The model file names no subsystems; reactions are grouped by the subsystem or pathway that their identifiers have in BiGG, VMH, KEGG or MetaCyc, so a group may be only a fragment of its pathway.
The model names genes by KEGG entries, such as gva:HMPREF0424_1333. These are probably homologs, not this organism's own genes.

1. (R)-Pantoate:NADP+ 2-oxidoreductase, EC 1.1.1.169
   Pantoate + NADP <-> 2-Dehydropantoate + NADPH + H+  (cytosol)
   Genes: gva:HMPREF0424_1333

2. ATP:pantothenate 4'-phosphotransferase, EC 2.7.1.33, 2.7.1.34
   Pantetheine + ATP <-> Phosphopantetheine + ADP + H+  (cytosol)
   Genes: gva:HMPREF0424_1063

3. Pantetheine-Phosphate Adenylyltransferase, EC 2.7.7.3
   Phosphopantetheine + ATP -> Dephospho-CoA + PPi  (cytosol)
   Genes: gva:HMPREF0424_0332

4. Dephospho-Coa Kinase, EC 2.7.1.24
   ATP + Dephospho-CoA -> ADP + CoA + H+  (cytosol)
   Genes: gva:HMPREF0424_0605

5. ATP:pantothenate 4'-phosphotransferase, EC 2.7.1.33
   PAN + ATP <-> 4-phosphopantothenate + ADP + H+  (cytosol)
   Genes: gva:HMPREF0424_1063

6. ATP:pantothenate 4'-phosphotransferase, EC 2.7.1.33
   N-Pantothenoylcysteine + ATP <-> (R)-4'-Phosphopantothenoyl-L-cysteine + ADP + H+  (cytosol)
   Genes: gva:HMPREF0424_1063

7. Acetolactate Synthase, EC 2.2.1.6
   2 Pyruvate + H+ -> ALCTT + CO2  (cytosol)
   Genes: gva:HMPREF0424_1043

8. CoA:apo-[acyl-carrier-protein] pantetheinephosphotransferase, EC 2.7.8.-, 2.7.8.7
   apo-ACP + CoA <-> Adenosine 3-5-bisphosphate + ACP  (cytosol)
   Genes: gva:HMPREF0424_1194

Genes: gva:HMPREF0424_1333, gva:HMPREF0424_0332, gva:HMPREF0424_1063, gva:HMPREF0424_1043, gva:HMPREF0424_0605, gva:HMPREF0424_1194